Pathway: Metabolic pathways - Novosphingobium capsulatum (part 3 of 5)
KEGG pathway ncp01100
Organism: Novosphingobium capsulatum (Prokaryotes > Bacteria > Alphaproteobacteria > Novosphingobium)
Projected from a reference pathway through KEGG orthologs, so not all of it need apply to this organism.
Only part of this genome's gene assignments is listed here.

Cobalamin biosynthesis, aerobic, uroporphyrinogen III => precorrin 2 => cobyrinate a,c-diamide (module M00925, partly present)
Step 6: Precorrin 5 <=> Precorrin 6X. Precorrin 6X + Acetate + S-Adenosyl-L-homocysteine <=> Precorrin 5 + S-Adenosyl-L-methionine + H2O (R05219, EC 2.1.1.152). Catalysed by precorrin-6A synthase: cobF (U0041_15535).
Step 7: Precorrin 6X <=> Precorrin 6Y. Reaction R05150.
Step 8: Precorrin 6Y <=> Precorrin 8X. Reaction R05149.
Step 9: Precorrin 8X <=> Hydrogenobyrinate. Reaction R05177.
Step 10: Hydrogenobyrinate <=> Hydrogenobyrinate a,c diamide. Reaction R05224.
Step 11: Hydrogenobyrinate a,c diamide <=> Cob(II)yrinate a,c diamide. Hydrogenobyrinate a,c diamide + Cobalt ion + ATP + H2O <=> Cob(II)yrinate a,c diamide + Orthophosphate + ADP + H+ (R05227, EC 6.6.1.2). Catalysed by cobaltochelatase CobN: cobN (U0041_15585); cobaltochelatase CobS: cobS (U0041_17145); cobaltochelatase CobT: cobT (U0041_14720).

PreQ1 biosynthesis, GTP => 7-Aminomethyl-7-deazaguanine (module M00988, partly present)
Step 1: GTP <=> Formamidopyrimidine nucleoside triphosphate. GTP + H2O <=> Formamidopyrimidine nucleoside triphosphate (R00428, EC 3.5.4.16). Catalysed by GTP cyclohydrolase IA: folE (U0041_00610), folE (U0041_13370).
Step 2: Formamidopyrimidine nucleoside triphosphate <=> 2,5-Diaminopyrimidine nucleoside triphosphate. Formamidopyrimidine nucleoside triphosphate + H2O <=> 2,5-Diaminopyrimidine nucleoside triphosphate + Formate (R05046, EC 3.5.4.16). Catalysed by GTP cyclohydrolase IA: folE.
Step 3: 2,5-Diaminopyrimidine nucleoside triphosphate <=> 2,5-Diamino-6-(5'-triphosphoryl-3',4'-trihydroxy-2'-oxopentyl)-amino-4-oxopyrimidine (R05048, EC 3.5.4.16). Catalysed by GTP cyclohydrolase IA: folE.
Step 4: 2,5-Diamino-6-(5'-triphosphoryl-3',4'-trihydroxy-2'-oxopentyl)-amino-4-oxopyrimidine <=> 7,8-Dihydroneopterin 3'-triphosphate. 7,8-Dihydroneopterin 3'-triphosphate + H2O <=> 2,5-Diamino-6-(5'-triphosphoryl-3',4'-trihydroxy-2'-oxopentyl)-amino-4-oxopyrimidine (R04639, EC 3.5.4.16). Catalysed by GTP cyclohydrolase IA: folE.
Step 5: 7,8-Dihydroneopterin 3'-triphosphate <=> 6-Carboxy-5,6,7,8-tetrahydropterin. Reaction R09959.
Step 6: 6-Carboxy-5,6,7,8-tetrahydropterin <=> 7-Carboxy-7-carbaguanine. Reaction R10002.
Step 7: 7-Carboxy-7-carbaguanine <=> 7-Cyano-7-carbaguanine. 2 ATP + Ammonia + 7-Carboxy-7-carbaguanine <=> 2 AMP + 2 Diphosphate + 7-Cyano-7-carbaguanine (R09978, EC 6.3.4.20). Catalysed by 7-cyano-7-deazaguanine synthase: queC (U0041_04270).
Step 8: 7-Cyano-7-carbaguanine <=> 7-Aminomethyl-7-carbaguanine. 7-Aminomethyl-7-carbaguanine + 2 NADP+ <=> 7-Cyano-7-carbaguanine + 2 NADPH + 2 H+ (R07605, EC 1.7.1.13). Catalysed by 7-cyano-7-deazaguanine reductase: queF (U0041_07715).

Deoxyribonucleotide biosynthesis, ADP/GDP/CDP/UDP => dATP/dGTP/dCTP/dUTP (module M00053, partly present)
Step 1: ADP <=> dADP. Reaction R02017.
Step 2: dADP <=> dATP. ATP + dADP <=> ADP + dATP (R01137, EC 2.7.4.6). Catalysed by nucleoside-diphosphate kinase: ndk.
Step 3: New starting compound: GDP <=> dGDP. Reaction R02019.
Step 4: dGDP <=> dGTP. ATP + dGDP <=> ADP + dGTP (R01857, EC 2.7.4.6). Catalysed by nucleoside-diphosphate kinase: ndk.
Step 5: New starting compound: CDP <=> dCDP. Reaction R02024.
Step 6: dCDP <=> dCTP. ATP + dCDP <=> ADP + dCTP (R02326, EC 2.7.4.6). Catalysed by nucleoside-diphosphate kinase: ndk.
Step 7: New starting compound: UDP <=> dUDP. Reaction R02018.
Step 8: dUDP <=> dUTP. Reaction R02331 (ndk), as in step 2 of module M00938.

Glucuronate degradation, glucuronate => pyruvate + glyceraldehyde-3P (module M00061, partly present)
Step 1: D-Glucuronate <=> D-Fructuronate (R01482, EC 5.3.1.12). Catalysed by glucuronate isomerase: uxaC (U0041_20085).
Step 2: D-Fructuronate <=> D-Mannonate. Reaction R02454.
Step 3: D-Mannonate <=> 2-Dehydro-3-deoxy-D-gluconate. D-Mannonate <=> 2-Dehydro-3-deoxy-D-gluconate + H2O (R05606, EC 4.2.1.8). Catalysed by mannonate dehydratase: manD (U0041_00660).
Step 4: 2-Dehydro-3-deoxy-D-gluconate <=> 2-Dehydro-3-deoxy-6-phospho-D-gluconate. ATP + 2-Dehydro-3-deoxy-D-gluconate <=> ADP + 2-Dehydro-3-deoxy-6-phospho-D-gluconate (R01541, EC 2.7.1.45). Catalysed by 2-dehydro-3-deoxygluconokinase: U0041_20115.
Step 5: 2-Dehydro-3-deoxy-6-phospho-D-gluconate <=> Pyruvate + D-Glyceraldehyde 3-phosphate. Reaction R05605 (eda), as in step 4 of module M00008.

NAD biosynthesis, aspartate => quinolinate => NAD (module M00115, partly present)
Step 1: L-Aspartate <=> Iminoaspartate. L-Aspartate + Oxygen <=> Iminoaspartate + Hydrogen peroxide (R00481, EC 1.4.3.16). Catalysed by L-aspartate oxidase: nadB (U0041_05405).
Step 2: Iminoaspartate <=> Quinolinate. Quinolinate + 2 H2O + Orthophosphate <=> Iminoaspartate + Glycerone phosphate (R04292, EC 2.5.1.72). Catalysed by quinolinate synthase: nadA (U0041_02385).
Step 3: Quinolinate <=> Nicotinate D-ribonucleotide. Nicotinate D-ribonucleotide + Diphosphate + CO2 <=> Quinolinate + 5-Phospho-alpha-D-ribose 1-diphosphate (R03348, EC 2.4.2.19). Catalysed by nicotinate-nucleotide pyrophosphorylase (carboxylating): nadC (U0041_01450).
Step 4: Nicotinate D-ribonucleotide <=> Deamino-NAD+. Reaction R03005.
Step 5: Deamino-NAD+ <=> NAD+. ATP + Deamino-NAD+ + Ammonia <=> AMP + Diphosphate + NAD+ (R00189, EC 6.3.1.5). Catalysed by NAD+ synthase: U0041_01365.

Glycine cleavage system (module M00621, partly present)
Step 1: Glycine + Lipoylprotein <=> [Protein]-S8-aminomethyldihydrolipoyllysine + CO2 (R03425, EC 1.4.4.2). Catalysed by glycine cleavage system P protein (glycine dehydrogenase) subunit 1: gcvPA (U0041_12335).
Step 2: [Protein]-S8-aminomethyldihydrolipoyllysine + Tetrahydrofolate <=> Dihydrolipoylprotein + 5,10-Methylenetetrahydrofolate + Ammonia (R04125, EC 2.1.2.10). Catalysed by glycine cleavage system T protein (aminomethyltransferase): gcvT (U0041_12345).
Step 3: Dihydrolipoylprotein <=> Lipoylprotein. Dihydrolipoylprotein + NAD+ <=> Lipoylprotein + NADH + H+ (R03815, EC 1.8.1.4). Catalysed by dihydrolipoyl dehydrogenase: lpdA.
Step 4: From the substrate of step 2: Glycine + Tetrahydrofolate <=> Ammonia + 5,10-Methylenetetrahydrofolate. Glycine + Tetrahydrofolate + NAD+ <=> 5,10-Methylenetetrahydrofolate + Ammonia + CO2 + NADH + H+ (R01221, EC 1.4.1.27). Catalysed by glycine cleavage system P protein (glycine dehydrogenase) subunit 1: gcvPA; dihydrolipoyl dehydrogenase: lpdA; glycine cleavage system T protein (aminomethyltransferase): gcvT; glycine cleavage system H protein: gcvH (U0041_12340).

Guanine ribonucleotide biosynthesis, IMP => GDP,GTP (module M00050, partly present)
Step 1: IMP <=> Xanthosine 5'-phosphate. IMP + NAD+ + H2O <=> Xanthosine 5'-phosphate + NADH + H+ (R01130, EC 1.1.1.205). Catalysed by IMP dehydrogenase: guaB (U0041_12755).
Step 2: Xanthosine 5'-phosphate <=> GMP. Reaction R01230 or R01231.
Step 3: GMP <=> GDP. ATP + GMP <=> ADP + GDP (R00332, EC 2.7.4.8). Catalysed by guanylate kinase: gmk (U0041_06825).
Step 4: GDP <=> GTP. ATP + GDP <=> ADP + GTP (R00330, EC 2.7.4.6). Catalysed by nucleoside-diphosphate kinase: ndk.

Pyrimidine ribonucleotide biosynthesis, UMP => UDP/UTP,CDP/CTP (module M00052, partly present)
Step 1: UMP <=> UDP. ATP + UMP <=> ADP + UDP (R00158, EC 2.7.4.22). Catalysed by uridylate kinase: pyrH (U0041_16280).
Step 2: UDP <=> UTP. ATP + UDP <=> ADP + UTP (R00156, EC 2.7.4.6). Catalysed by nucleoside-diphosphate kinase: ndk.
Step 3: UTP <=> CTP. Reaction R00571 or R00573.
Step 4: CTP <=> CDP. ATP + CDP <=> ADP + CTP (R00570, EC 2.7.4.6). Catalysed by nucleoside-diphosphate kinase: ndk.

C1-unit interconversion, prokaryotes (module M00140, partly present)
Step 1: Tetrahydrofolate <=> 5,10-Methylenetetrahydrofolate. 5,10-Methylenetetrahydrofolate + Glycine + H2O <=> Tetrahydrofolate + L-Serine (R00945, EC 2.1.2.1). Catalysed by glycine hydroxymethyltransferase: glyA (U0041_14080).
Step 2: 5,10-Methylenetetrahydrofolate <=> 5,10-Methenyltetrahydrofolate. 5,10-Methylenetetrahydrofolate + NADP+ <=> 5,10-Methenyltetrahydrofolate + NADPH (R01220, EC 1.5.1.5). Catalysed by methylenetetrahydrofolate dehydrogenase (NADP+) / methenyltetrahydrofolate cyclohydrolase: folD (U0041_02600), folD (U0041_11915).
Step 3: 5,10-Methenyltetrahydrofolate <=> 10-Formyltetrahydrofolate. 5,10-Methenyltetrahydrofolate + H2O <=> 10-Formyltetrahydrofolate + H+ (R01655, EC 3.5.4.9). Catalysed by methylenetetrahydrofolate dehydrogenase (NADP+) / methenyltetrahydrofolate cyclohydrolase: folD.
Step 4: 10-Formyltetrahydrofolate <=> Tetrahydrofolate. Reaction R00943.

Pantothenate biosynthesis, valine/L-aspartate => pantothenate (module M00119, partly present)
Step 1: L-Valine <=> 3-Methyl-2-oxobutanoic acid. Reaction R01214 (U0041_06635), as in step 5 of module M00019.
Step 2: 3-Methyl-2-oxobutanoic acid <=> 2-Dehydropantoate. 5,10-Methylenetetrahydrofolate + 3-Methyl-2-oxobutanoic acid + H2O <=> Tetrahydrofolate + 2-Dehydropantoate (R01226, EC 2.1.2.11). Catalysed by 3-methyl-2-oxobutanoate hydroxymethyltransferase: panB (U0041_13580).
Step 3: 2-Dehydropantoate <=> (R)-Pantoate. Reaction R02472.
Step 4: New starting compound: L-Aspartate <=> beta-Alanine. Reaction R00489.
Step 5: (R)-Pantoate + beta-Alanine <=> Pantothenate. ATP + (R)-Pantoate + beta-Alanine <=> AMP + Diphosphate + Pantothenate (R02473, EC 6.3.2.1). Catalysed by pantoate--beta-alanine ligase: panC (U0041_03060).

Threonine biosynthesis, aspartate => homoserine => threonine (module M00018, partly present)
Step 1: L-Aspartate <=> 4-Phospho-L-aspartate. Reaction R00480 (U0041_05545), as in step 1 of module M00016.
Step 2: 4-Phospho-L-aspartate <=> L-Aspartate 4-semialdehyde. Reaction R02291.
Step 3: L-Aspartate 4-semialdehyde <=> L-Homoserine. Reaction R01773 or R01775.
Step 4: L-Homoserine <=> O-Phospho-L-homoserine. ATP + L-Homoserine <=> ADP + O-Phospho-L-homoserine (R01771, EC 2.7.1.39). Catalysed by homoserine kinase type II: thrB (U0041_06535).
Step 5: O-Phospho-L-homoserine <=> L-Threonine. O-Phospho-L-homoserine + H2O <=> L-Threonine + Orthophosphate (R01466, EC 4.2.3.1). Catalysed by threonine synthase: thrC (U0041_05150).

Isoleucine biosynthesis, pyruvate => 2-oxobutanoate (module M00535, partly present)
Step 1: Pyruvate <=> (R)-2-Methylmalate. Reaction R07399.
Step 2: (R)-2-Methylmalate <=> 2-Methylmaleate. (R)-2-Methylmalate <=> 2-Methylmaleate + H2O (R03896, EC 4.2.1.35). Catalysed by 3-isopropylmalate/(R)-2-methylmalate dehydratase large subunit: leuC; 3-isopropylmalate/(R)-2-methylmalate dehydratase small subunit: leuD.
Step 3: 2-Methylmaleate <=> D-erythro-3-Methylmalate. 2-Methylmaleate + H2O <=> D-erythro-3-Methylmalate (R03898, EC 4.2.1.35). Catalysed by 3-isopropylmalate/(R)-2-methylmalate dehydratase large subunit: leuC; 3-isopropylmalate/(R)-2-methylmalate dehydratase small subunit: leuD.
Step 4: D-erythro-3-Methylmalate <=> 2-Oxobutanoate. 2-Oxobutanoate + CO2 + NADH + H+ <=> D-erythro-3-Methylmalate + NAD+ (R00994, EC 1.1.1.85). Catalysed by 3-isopropylmalate dehydrogenase: leuB.

Guanine ribonucleotide degradation, GMP => Urate (module M00959, partly present)
Step 1: GMP <=> Guanosine. Reaction R01227.
Step 2: Guanosine <=> Guanine. Guanosine + Orthophosphate <=> Guanine + alpha-D-Ribose 1-phosphate (R02147, EC 2.4.2.1). Catalysed by purine-nucleoside/S-methyl-5'-thioadenosine phosphorylase / adenosine deaminase: pgeF (U0041_01125).
Step 3: Guanine <=> Xanthine. Guanine + H2O <=> Xanthine + Ammonia (R01676, EC 3.5.4.3). Catalysed by guanine deaminase: guaD (U0041_11825).
Step 4: Xanthine <=> Urate. Xanthine + NAD+ + H2O <=> Urate + NADH + H+ (R02103, EC 1.17.1.4). Catalysed by xanthine dehydrogenase large subunit: xdhB (U0041_11835).

Thiamine biosynthesis, archaea, AIR (+ NAD+) => TMP/TPP (module M00896, partly present)
Step 1: Glycine + NAD+ <=> ADP-5-ethyl-4-methylthiazole-2-carboxylate. Reaction R12026.
Step 2: ADP-5-ethyl-4-methylthiazole-2-carboxylate <=> 2-(2-Carboxy-4-methylthiazol-5-yl)ethyl phosphate. Reaction R10711.
Step 3: New starting compound: Aminoimidazole ribotide <=> 4-Amino-2-methyl-5-(phosphooxymethyl)pyrimidine. Aminoimidazole ribotide + S-Adenosyl-L-methionine <=> 4-Amino-2-methyl-5-(phosphooxymethyl)pyrimidine + 5'-Deoxyadenosine + L-Methionine + Formate + CO (R03472, EC 4.1.99.17). Catalysed by phosphomethylpyrimidine synthase: thiC (U0041_12460).
Step 4: 4-Amino-2-methyl-5-(phosphooxymethyl)pyrimidine <=> 4-Amino-5-hydroxymethyl-2-methylpyrimidine diphosphate. ATP + 4-Amino-2-methyl-5-(phosphooxymethyl)pyrimidine <=> ADP + 4-Amino-5-hydroxymethyl-2-methylpyrimidine diphosphate (R04509, EC 2.7.4.7). Catalysed by hydroxymethylpyrimidine/phosphomethylpyrimidine kinase: thiD (U0041_00755).
Step 5: 4-Amino-5-hydroxymethyl-2-methylpyrimidine diphosphate + 2-(2-Carboxy-4-methylthiazol-5-yl)ethyl phosphate <=> Thiamin monophosphate. Reaction R10712.
Step 6: Thiamin monophosphate <=> Thiamin diphosphate. ATP + Thiamin monophosphate <=> ADP + Thiamin diphosphate (R00617, EC 2.7.4.16). Catalysed by thiamine-monophosphate kinase: thiL (U0041_06455).

Ornithine-ammonia cycle (module M00978, partly present)
Step 1: Ammonia <=> L-Glutamine. Reaction R00253.
Step 2: L-Glutamine <=> Carbamoyl phosphate. 2 ATP + L-Glutamine + HCO3- + H2O <=> 2 ADP + Orthophosphate + L-Glutamate + Carbamoyl phosphate (R00575, EC 6.3.5.5). Catalysed by carbamoyl-phosphate synthase large subunit: carB (U0041_14035); carbamoyl-phosphate synthase small subunit: carA (U0041_14040).
Step 3: Carbamoyl phosphate <=> L-Citrulline. Carbamoyl phosphate + L-Ornithine <=> Orthophosphate + L-Citrulline (R01398, EC 2.1.3.3). Catalysed by ornithine carbamoyltransferase: argF (U0041_04255).
Step 4: L-Citrulline <=> N-(L-Arginino)succinate. Reaction R01954.
Step 5: N-(L-Arginino)succinate <=> L-Arginine. N-(L-Arginino)succinate <=> Fumarate + L-Arginine (R01086, EC 4.3.2.1). Catalysed by argininosuccinate lyase: argH (U0041_04545).
Step 6: L-Arginine <=> CO2 + Ammonia. Reaction R13308.

Serine biosynthesis, glycerate-3P => serine (module M00020, partly present)
Step 1: 3-Phospho-D-glycerate <=> 3-Phosphonooxypyruvate. 3-Phospho-D-glycerate + NAD+ <=> 3-Phosphonooxypyruvate + NADH + H+ (R01513, EC 1.1.1.95). Catalysed by D-3-phosphoglycerate dehydrogenase / 2-oxoglutarate reductase: serA (U0041_05315).
Step 2: 3-Phosphonooxypyruvate <=> O-Phospho-L-serine. Reaction R04173.
Step 3: O-Phospho-L-serine <=> L-Serine. O-Phospho-L-serine + H2O <=> L-Serine + Orthophosphate (R00582, EC 3.1.3.3). Catalysed by phosphoserine phosphatase: serB (U0041_14160).

C10-C20 isoprenoid biosynthesis, bacteria (module M00364, partly present)
Step 1: Dimethylallyl diphosphate + Isopentenyl diphosphate <=> Geranyl diphosphate. Dimethylallyl diphosphate + Isopentenyl diphosphate <=> Diphosphate + Geranyl diphosphate (R01658, EC 2.5.1.1). Catalysed by farnesyl diphosphate synthase: U0041_14140.
Step 2: Geranyl diphosphate + Isopentenyl diphosphate <=> trans,trans-Farnesyl diphosphate. Geranyl diphosphate + Isopentenyl diphosphate <=> Diphosphate + trans,trans-Farnesyl diphosphate (R02003, EC 2.5.1.10). Catalysed by farnesyl diphosphate synthase: U0041_14140.
Step 3: trans,trans-Farnesyl diphosphate + Isopentenyl diphosphate <=> Geranylgeranyl diphosphate. Reaction R02061.

Methionine degradation (module M00035, partly present)
Step 1: L-Methionine <=> S-Adenosyl-L-methionine. Orthophosphate + Diphosphate + S-Adenosyl-L-methionine <=> ATP + L-Methionine + H2O (R00177, EC 2.5.1.6). Catalysed by S-adenosylmethionine synthetase: metK (U0041_01790).
Step 2: S-Adenosyl-L-methionine <=> S-Adenosyl-L-homocysteine. Reaction R04858.
Step 3: S-Adenosyl-L-homocysteine <=> L-Homocysteine. S-Adenosyl-L-homocysteine + H2O <=> Adenosine + L-Homocysteine (R00192, EC 3.13.2.1). Catalysed by adenosylhomocysteinase: ahcY (U0041_13360).
Step 4: L-Serine + L-Homocysteine <=> L-Cystathionine. Reaction R01290.

CMP-KDO biosynthesis, ribulose-5P => CMP-KDO (module M00063, partly present)
Step 1: D-Ribulose 5-phosphate <=> D-Arabinose 5-phosphate. Reaction R01530.
Step 2: D-Arabinose 5-phosphate <=> 3-Deoxy-D-manno-octulosonate 8-phosphate. 3-Deoxy-D-manno-octulosonate 8-phosphate + Orthophosphate <=> Phosphoenolpyruvate + D-Arabinose 5-phosphate + H2O (R03254, EC 2.5.1.55). Catalysed by 2-dehydro-3-deoxyphosphooctonate aldolase (KDO 8-P synthase): kdsA (U0041_06120).
Step 3: 3-Deoxy-D-manno-octulosonate 8-phosphate <=> 3-Deoxy-D-manno-octulosonate. Reaction R03350.
Step 4: 3-Deoxy-D-manno-octulosonate <=> CMP-3-deoxy-D-manno-octulosonate. CTP + 3-Deoxy-D-manno-octulosonate <=> Diphosphate + CMP-3-deoxy-D-manno-octulosonate (R03351, EC 2.7.7.38). Catalysed by 3-deoxy-manno-octulosonate cytidylyltransferase (CMP-KDO synthetase): kdsB (U0041_06130).

Propanoyl-CoA metabolism, propanoyl-CoA => succinyl-CoA (module M00741, partly present)
Step 1: Propanoyl-CoA <=> (S)-Methylmalonyl-CoA. Reaction R01859.
Step 2: (S)-Methylmalonyl-CoA <=> (R)-Methylmalonyl-CoA. (R)-Methylmalonyl-CoA <=> (S)-Methylmalonyl-CoA (R02765, EC 5.1.99.1). Catalysed by methylmalonyl-CoA/ethylmalonyl-CoA epimerase: mce (U0041_00805).
Step 3: (R)-Methylmalonyl-CoA <=> Succinyl-CoA (R00833, EC 5.4.99.2). Catalysed by methylmalonyl-CoA mutase: scpA (U0041_00810).

Galactose degradation, Leloir pathway, galactose => alpha-D-glucose-1P (module M00632, partly present)
Step 1: D-Galactose <=> alpha-D-Galactose (R10619, EC 5.1.3.3). Catalysed by aldose 1-epimerase: U0041_15035.
Step 2: alpha-D-Galactose <=> alpha-D-Galactose 1-phosphate. Reaction R01092.
Step 3: alpha-D-Galactose 1-phosphate + UDP-glucose <=> UDP-alpha-D-galactose + D-Glucose 1-phosphate. Reaction R00955.
Step 4: UDP-alpha-D-galactose <=> UDP-glucose. UDP-glucose <=> UDP-alpha-D-galactose (R00291, EC 5.1.3.2). Catalysed by UDP-glucose 4-epimerase: galE (U0041_05055).

Further reactions
- Acetyl-CoA <=> Malonyl-CoA. ATP + Acetyl-CoA + HCO3- <=> ADP + Orthophosphate + Malonyl-CoA (R00742, EC 6.4.1.2). Catalysed by acetyl-CoA carboxylase, biotin carboxylase subunit: U0041_06310; acetyl-CoA carboxylase carboxyl transferase subunit beta: accD (U0041_15275).
- Malonyl-CoA + Acyl-carrier protein <=> Malonyl-[acyl-carrier protein]. Malonyl-CoA + Acyl-carrier protein <=> CoA + Malonyl-[acyl-carrier protein] (R01626, EC 2.3.1.39). Catalysed by [acyl-carrier-protein] S-malonyltransferase: fabD (U0041_08475).
- 3-Oxo-OPC8-CoA <=> OPC6-CoA. OPC6-CoA + Acetyl-CoA <=> CoA + 3-Oxo-OPC8-CoA (R07891, EC 2.3.1.16). Catalysed by acetyl-CoA acyltransferase: U0041_06245.
- 3-Oxo-OPC6-CoA <=> OPC4-CoA. OPC4-CoA + Acetyl-CoA <=> CoA + 3-Oxo-OPC6-CoA (R07895, EC 2.3.1.16). Catalysed by acetyl-CoA acyltransferase: U0041_06245.
- 3-Oxo-OPC4-CoA <=> (+)-7-Isojasmonic acid CoA. (+)-7-Isojasmonic acid CoA + Acetyl-CoA <=> CoA + 3-Oxo-OPC4-CoA (R07899, EC 2.3.1.16). Catalysed by acetyl-CoA acyltransferase: U0041_06245.
- Pyruvate <=> Phosphoenolpyruvate. ATP + Pyruvate + Orthophosphate <=> AMP + Phosphoenolpyruvate + Diphosphate (R00206, EC 2.7.9.1). Catalysed by pyruvate, orthophosphate dikinase: ppdK (U0041_13855).
- Acetoacetyl-CoA <=> (R)-3-Hydroxybutanoyl-CoA. (R)-3-Hydroxybutanoyl-CoA + NADP+ <=> Acetoacetyl-CoA + NADPH + H+ (R01977, EC 1.1.1.36). Catalysed by acetoacetyl-CoA reductase: phbB (U0041_05045).
- (2S)-Ethylmalonyl-CoA <=> (2R)-Ethylmalonyl-CoA (R09979, EC 5.1.99.1). Catalysed by methylmalonyl-CoA/ethylmalonyl-CoA epimerase: mce.
- 2-Oxoglutarate <=> L-Glutamate. L-Glutamate + NADP+ + H2O <=> 2-Oxoglutarate + Ammonia + NADPH + H+ (R00248, EC 1.4.1.13). Catalysed by glutamate synthase (NADPH) large chain: gltB (U0041_04860); glutamate synthase (NADPH) small chain: U0041_04865.
- 6-(Hydroxymethyl)-7,8-dihydropterin <=> 6-Hydroxymethyl-7,8-dihydropterin diphosphate. ATP + 6-(Hydroxymethyl)-7,8-dihydropterin <=> AMP + 6-Hydroxymethyl-7,8-dihydropterin diphosphate (R03503, EC 2.7.6.3). Catalysed by 2-amino-4-hydroxy-6-hydroxymethyldihydropteridine diphosphokinase: folK (U0041_05560).
- 6-(Hydroxymethyl)-7,8-dihydropterin <=> Dihydropteroate. 6-(Hydroxymethyl)-7,8-dihydropterin + 4-Aminobenzoate <=> Dihydropteroate + H2O (R03066, EC 2.5.1.15). Catalysed by dihydropteroate synthase: folP (U0041_12400).
- 6-Hydroxymethyl-7,8-dihydropterin diphosphate <=> Dihydropteroate. 6-Hydroxymethyl-7,8-dihydropterin diphosphate + 4-Aminobenzoate <=> Diphosphate + Dihydropteroate (R03067, EC 2.5.1.15). Catalysed by dihydropteroate synthase: folP.
- 5'-Methylthioadenosine <=> 5-Methylthio-D-ribose. 5'-Methylthioadenosine + H2O <=> Adenine + 5-Methylthio-D-ribose (R01401, EC 3.2.2.9). Catalysed by adenosylhomocysteine nucleosidase: U0041_11885.
- 5'-Methylthioadenosine <=> S-Methyl-5-thio-D-ribose 1-phosphate. 5'-Methylthioadenosine + Orthophosphate <=> Adenine + S-Methyl-5-thio-D-ribose 1-phosphate (R01402, EC 2.4.2.28). Catalysed by 5'-methylthioadenosine phosphorylase: mtnP (U0041_06465); purine-nucleoside/S-methyl-5'-thioadenosine phosphorylase / adenosine deaminase: pgeF.
- Cobalt-sirohydrochlorin <=> Cobalt-factor III. Cobalt-sirohydrochlorin + S-Adenosyl-L-methionine <=> Cobalt-factor III + S-Adenosyl-L-homocysteine (R05808, EC 2.1.1.151). Catalysed by precorrin-2/cobalt-factor-2 C20-methyltransferase: cobI.
- Cobalt-factor III <=> Cobalt-precorrin 4. S-Adenosyl-L-methionine + Cobalt-factor III + Reduced acceptor <=> S-Adenosyl-L-homocysteine + Cobalt-precorrin 4 + Acceptor (R11580, EC 2.1.1.272). Catalysed by precorrin-3B C17-methyltransferase / cobalt-factor III methyltransferase: cobJ.
- Cobalt-precorrin 4 <=> Cobalt-precorrin 5A. Cobalt-precorrin 4 + S-Adenosyl-L-methionine <=> Cobalt-precorrin 5A + S-Adenosyl-L-homocysteine (R05810, EC 2.1.1.271). Catalysed by precorrin-4/cobalt-precorrin-4 C11-methyltransferase: cobM.
- 15-cis-Phytoene <=> all-trans-Phytofluene. 15-cis-Phytoene + Acceptor <=> all-trans-Phytofluene + Reduced acceptor (R09692, EC 1.3.99.28, 1.3.99.29, 1.3.99.31). Catalysed by phytoene desaturase: U0041_12480.
- all-trans-Phytofluene <=> all-trans-zeta-Carotene. all-trans-Phytofluene + Acceptor <=> all-trans-zeta-Carotene + Reduced acceptor (R04787, EC 1.3.99.28, 1.3.99.29, 1.3.99.31). Catalysed by phytoene desaturase: U0041_12480.
- all-trans-zeta-Carotene <=> all-trans-Neurosporene. all-trans-zeta-Carotene + Reduced acceptor + Oxygen <=> all-trans-Neurosporene + 2 H2O + Acceptor (R04798, EC 1.3.99.26, 1.3.99.28, 1.3.99.31). Catalysed by phytoene desaturase: U0041_12480.
- all-trans-Neurosporene <=> Lycopene. all-trans-Neurosporene + Reduced acceptor + Oxygen <=> Lycopene + Acceptor + 2 H2O (R04800, EC 1.3.99.26, 1.3.99.31). Catalysed by phytoene desaturase: U0041_12480.
- 5-Aminopentanoate <=> 5-Oxopentanoate. 5-Aminopentanoate + 2-Oxoglutarate <=> 5-Oxopentanoate + L-Glutamate (R02274, EC 2.6.1.48). Catalysed by 4-aminobutyrate aminotransferase / (S)-3-amino-2-methylpropionate transaminase / 5-aminovalerate transaminase: gabT (U0041_18025).
- Glutarate <=> Glutaryl-CoA. Glutarate + Succinyl-CoA <=> Glutaryl-CoA + Succinate (R13035, EC 2.8.3.-). Catalysed by glutaryl-CoA transferase: U0041_06925.
- GTP <=> 2,5-Diamino-6-(5-phospho-D-ribosylamino)pyrimidin-4(3H)-one. GTP + 4 H2O <=> Formate + 2,5-Diamino-6-(5-phospho-D-ribosylamino)pyrimidin-4(3H)-one + 2 Orthophosphate (R00425, EC 3.5.4.25). Catalysed by GTP cyclohydrolase II: ribA (U0041_04795); 3,4-dihydroxy 2-butanone 4-phosphate synthase / GTP cyclohydrolase II: ribB (U0041_13990).
- 2,5-Diamino-6-(5-phospho-D-ribosylamino)pyrimidin-4(3H)-one <=> 5-Amino-6-(5'-phosphoribosylamino)uracil. 2,5-Diamino-6-(5-phospho-D-ribosylamino)pyrimidin-4(3H)-one + H2O <=> 5-Amino-6-(5'-phosphoribosylamino)uracil + Ammonia (R03459, EC 3.5.4.26). Catalysed by diaminohydroxyphosphoribosylaminopyrimidine deaminase / 5-amino-6-(5-phosphoribosylamino)uracil reductase: ribD (U0041_17365).
- 5-Amino-6-(5'-phosphoribosylamino)uracil <=> 5-Amino-6-(5'-phospho-D-ribitylamino)uracil. 5-Amino-6-(5'-phospho-D-ribitylamino)uracil + NADP+ <=> 5-Amino-6-(5'-phosphoribosylamino)uracil + NADPH + H+ (R03458, EC 1.1.1.193). Catalysed by diaminohydroxyphosphoribosylaminopyrimidine deaminase / 5-amino-6-(5-phosphoribosylamino)uracil reductase: ribD.
- D-Ribulose 5-phosphate <=> L-3,4-Dihydroxybutan-2-one 4-phosphate. D-Ribulose 5-phosphate <=> L-3,4-Dihydroxybutan-2-one 4-phosphate + Formate (R07281, EC 4.1.99.12). Catalysed by 3,4-dihydroxy 2-butanone 4-phosphate synthase / GTP cyclohydrolase II: ribB.
- 5-Amino-6-(1-D-ribitylamino)uracil + L-3,4-Dihydroxybutan-2-one 4-phosphate <=> 6,7-Dimethyl-8-(D-ribityl)lumazine. 5-Amino-6-(1-D-ribitylamino)uracil + L-3,4-Dihydroxybutan-2-one 4-phosphate <=> 6,7-Dimethyl-8-(D-ribityl)lumazine + 2 H2O + Orthophosphate (R04457, EC 2.5.1.78). Catalysed by 6,7-dimethyl-8-ribityllumazine synthase: ribH (U0041_13995).
- 1-Deoxy-D-xylulose 5-phosphate + Iminoglycine + Thiocarboxy-[sulfur-carrier protein] <=> 2-[(2R,5Z)-2-Carboxy-4-methylthiazol-5(2H)-ylidene]ethyl phosphate. 1-Deoxy-D-xylulose 5-phosphate + Iminoglycine + Thiocarboxy-[sulfur-carrier protein] <=> 2-[(2R,5Z)-2-Carboxy-4-methylthiazol-5(2H)-ylidene]ethyl phosphate + Sulfur-carrier protein + 2 H2O (R10247, EC 2.8.1.10). Catalysed by thiazole synthase: thiS (U0041_02645).
- 4-Hydroxybenzoate + all-trans-Polyprenyl diphosphate <=> 4-Hydroxy-3-polyprenylbenzoate. all-trans-Polyprenyl diphosphate + 4-Hydroxybenzoate <=> 4-Hydroxy-3-polyprenylbenzoate + Diphosphate (R05000, EC 2.5.1.39). Catalysed by 4-hydroxybenzoate polyprenyltransferase: ubiA (U0041_16825).
- 2-Polyprenyl-6-hydroxyphenol <=> 2-Polyprenyl-6-methoxyphenol. 2-Polyprenyl-6-hydroxyphenol + S-Adenosyl-L-methionine <=> 2-Polyprenyl-6-methoxyphenol + S-Adenosyl-L-homocysteine (R08769, EC 2.1.1.222). Catalysed by 2-polyprenyl-6-hydroxyphenyl methylase / 3-demethylubiquinone-9 3-methyltransferase: ubiG (U0041_05540).
- 3-Demethylubiquinol <=> Ubiquinol. S-Adenosyl-L-methionine + 3-Demethylubiquinol <=> S-Adenosyl-L-homocysteine + Ubiquinol (R12657, EC 2.1.1.64). Catalysed by 2-polyprenyl-6-hydroxyphenyl methylase / 3-demethylubiquinone-9 3-methyltransferase: ubiG.
- L-Cystathionine <=> L-Homocysteine. L-Cystathionine + H2O <=> L-Homocysteine + Ammonia + Pyruvate (R01286, EC 4.4.1.13). Catalysed by cysteine-S-conjugate beta-lyase: metC (U0041_07700).
- 3-Oxoadipyl-CoA <=> Succinyl-CoA. Succinyl-CoA + Acetyl-CoA <=> CoA + 3-Oxoadipyl-CoA (R00829, EC 2.3.1.16). Catalysed by acetyl-CoA acyltransferase: U0041_06245.
- Coproporphyrin III <=> Fe-coproporphyrin III. Fe-coproporphyrin III + 2 H+ <=> Coproporphyrin III + Fe2+ (R11329, EC 4.99.1.9). Catalysed by protoporphyrin/coproporphyrin ferrochelatase: hemH.
- (Z)-But-2-ene-1,2,3-tricarboxylate <=> (2S,3R)-3-Hydroxybutane-1,2,3-tricarboxylate. (2S,3R)-3-Hydroxybutane-1,2,3-tricarboxylate <=> (Z)-But-2-ene-1,2,3-tricarboxylate + H2O (R04425, EC 4.2.1.99). Catalysed by aconitate hydratase A / 2-methylisocitrate dehydratase: acnA.
- L-Leucine <=> 4-Methyl-2-oxopentanoate. L-Leucine + 2-Oxoglutarate <=> 4-Methyl-2-oxopentanoate + L-Glutamate (R01090, EC 2.6.1.42). Catalysed by branched-chain amino acid aminotransferase: U0041_06635.
- 3-Methylcrotonyl-CoA <=> 3-Methylglutaconyl-CoA. ATP + 3-Methylcrotonyl-CoA + HCO3- <=> ADP + Orthophosphate + 3-Methylglutaconyl-CoA (R04138, EC 6.4.1.4). Catalysed by 3-methylcrotonyl-CoA carboxylase beta subunit: U0041_19965.
- (S)-3-Hydroxy-3-methylglutaryl-CoA <=> Acetoacetate. (S)-3-Hydroxy-3-methylglutaryl-CoA <=> Acetyl-CoA + Acetoacetate (R01360, EC 4.1.3.4). Catalysed by hydroxymethylglutaryl-CoA lyase: U0041_20395.
- D-Glyceraldehyde 3-phosphate + Pyruvate <=> 1-Deoxy-D-xylulose 5-phosphate. Pyruvate + D-Glyceraldehyde 3-phosphate <=> 1-Deoxy-D-xylulose 5-phosphate + CO2 (R05636, EC 2.2.1.7). Catalysed by 1-deoxy-D-xylulose-5-phosphate synthase: dxs (U0041_01490).
